KBase model GCF_000091545.1, a genome-scale metabolic model of Thermus thermophilus HB8: subsystems with one or two reactions
The model file names no subsystems; reactions are grouped by the subsystem or pathway that their identifiers have in BiGG, VMH, KEGG or MetaCyc, so a group may be only a fragment of its pathway.

S-adenosyl-L-methionine cycle I
- S-Ribosylhomocysteine → Homocysteine + 4-5-dihydroxy-2-3-pentanedione in the cytosol. S-ribosylhomocysteine lyase (EC 4.4.1.21), encoded by TTH_RS07855 [TTHA1551].

glycerol-3-phosphate to cytochrome bo oxidase electron transfer
- Glycerol-3-phosphate + Ubiquinone-8 → Glycerone-phosphate + Ubiquinol-8 in the cytosol. sn-glycerol 3-phosphate:ubiquinone-8 oxidoreductase (EC 1.1.5.3, 1.1.99.5), encoded by TTH_RS10725 [TTHB143].
- Glycerol-3-phosphate + 2-Demethylmenaquinone 8 → Glycerone-phosphate + 2-Demethylmenaquinol 8 in the cytosol. anaerobic glycerol-3-phosphate dehydrogenase (EC 1.1.5.3, 1.1.99.5), encoded by TTH_RS10725 [TTHB143].

(aminomethyl)phosphonate degradation
- H2O + PPi → 2 Phosphate + H+ in the cytosol. diphosphate phosphohydrolase (EC 3.6.1.1), encoded by TTH_RS09975 [TTHA1965].

Cysteine Metabolism
- H2S2O3 + O-Acetyl-L-serine + trdrd → Acetate + H+ + Sulfite + L-Cysteine + trdox in the cytosol. O3-acetyl-L-serine:thiosulfate 2-amino-2-carboxyethyltransferase (reducing, L-cysteine-forming) (EC 2.5.1.47, 2.5.1.49), encoded by cysK [TTHA0347].

Nitrogen metabolism
- H+ + H2CO3 + Cyanate ⇌ CO2 + Carbamate in the cytosol. Cyanate C-N-lyase (EC 4.2.1.104), encoded by TTHA0911.
- 2 H+ + Carbamate ⇌ CO2 + NH3 in the cytosol. carbamate hydro-lyase (EC 3.5.1.110, 4.2.1.104), encoded by TTHA0911.

Transport, Vacuolar
- H2O [cytosol] → H2O [extracellular space]. H2Ot5, no gene assigned.

Inositol phosphate metabolism
- H2O + Inositol 1-phosphate → Phosphate + L-Inositol in the cytosol. 1D-myo-Inositol 1-phosphate phosphohydrolase (EC 3.1.3.25), encoded by TTH_RS00400 [TTHA0077].
- H2O + Inositol 4-phosphate → Phosphate + L-Inositol in the cytosol. 1D-myo-Inositol 4-phosphate phosphohydrolase (EC 3.1.3.25), encoded by TTH_RS00400 [TTHA0077].

Purine and Pyrimidine Biosynthesis
- S-Dihydroorotate + Menaquinone 8 → Orotate + Menaquinol 8 in the cytosol. dihydroorotic acid (menaquinone-8) (EC 1.3.3.1), encoded by TTH_RS04040 [TTHA0779].

poly(ribitol phosphate) wall teichoic acid biosynthesis I (B. subtilis)
- UDP-N-acetyl-D-mannosamine + Undecaprenyl diphospho N-acetyl-glucosamine ⇌ UDP + N-Acetyl-beta-D-mannosaminyl-1,4-N-acetyl-D- glucosaminyldiphosphoundecaprenol in the cytosol. UDP-N-acetyl-D-mannosamine:N-acetyl-beta-D-glucosaminyldiphosphoundecaprenol beta-1,4-N-acetylmannosaminyltransferase (EC 2.4.1.187), encoded by TTH_RS02200 [TTHA0422].

Cyanoamino acid metabolism
- L-Glutamate + L-3-Cyanoalanine ⇌ H2O + gamma-Glutamyl-beta-cyanoalanine in the cytosol. (5-Glutamyl)-peptide:amino-acid 5-glutamyltransferase (EC 2.3.2.2), encoded by TTH_RS03920 [TTHA0755].

L-lysine biosynthesis I
- Pyruvate + L-Aspartate4-semialdehyde → 2 H2O + H+ + Dihydrodipicolinate in the cytosol. L-Aspartate-4-semialdehyde hydro-lyase (adding pyruvate and cyclizing) (EC 4.2.1.52), encoded by TTH_RS03830 [TTHA0737].

catechol degradation to beta-ketoadipate
- Muconolactone ⇌ H+ + cis,cis-Muconate in the cytosol. 2,5-Dihydro-5-oxofuran-2-acetate lyase (decyclizing) (EC 5.5.1.1), encoded by TTH_RS09260 [TTHA1824].

Teichoic acid biosynthesis
- Isopentenyldiphosphate + all-trans-Hexaprenyl diphosphate → PPi + H+ + all-trans-Heptaprenyl diphosphate in the cytosol. trans-hexaprenyltranstransferase (EC 2.5.1.-, 2.5.1.30), encoded by TTH_RS08375 [TTHA1655].

superpathway of phospholipid biosynthesis I (bacteria)
- Glycerol-3-phosphate + strcoa → CoA + 1-octadecanoyl-sn-glycerol 3-phosphate in the cytosol. acyl-CoA:sn-glycerol-3-phosphate 1-O-acyltransferase (EC 2.3.1.15), encoded by plsY [TTHA1203] and plsX [TTHA1746].

Carbon fixation in photosynthetic organisms
- Sedoheptulose 1,7-bisphosphate ⇌ Glycerone-phosphate + D-Erythrose4-phosphate in the cytosol. Sedoheptulose 1,7-bisphosphate D-glyceraldehyde-3-phosphate-lyase (EC 4.1.2.-, 4.1.2.13), encoded by fba [TTHA1773].
- D-fructose-6-phosphate + Glyceraldehyde3-phosphate ⇌ D-Xylulose5-phosphate + D-Erythrose4-phosphate in the cytosol. D-Fructose 6-phosphate:D-glyceraldehyde-3-phosphate glycolaldehyde transferase (EC 2.2.1.1), encoded by tkt [TTHA0108].

Peptidoglycan Metabolism
- ATP + NH3 + Undecaprenyl-diphospho-N-acetylmuramoyl-(N-acetylglucosamine)-L-alanyl-D-glutamyl-L-lysyl-D-alanyl-D-alanine → ADP + Phosphate + H+ + Undecaprenyl-diphospho-N-acetylmuramoyl-(N-acetylglucosamine)-L-alanyl-D-glutaminyl-L-lysyl-D-alanyl-D-alanine in the cytosol. Undecaprenyl-diphospho-N-acetylmuramoyl-(N-acetylglucosamine)- (EC 6.3.1.2), encoded by glnA [TTHA1329].

Aminobenzoate degradation
- H2O + Benzamide → NH3 + Benzoate in the cytosol. Acylamide aminohydrolase (EC 3.5.1.4), encoded by TTH_RS04655 [TTHA0903].
- H2O + 4-Nitrophenyl phosphate → Phosphate + PNP in the cytosol. 4-Nitrophenyl phosphate phosphohydrolase (EC 3.1.3.1, 3.1.3.2, 3.1.3.41), encoded by TTH_RS10325 [TTHB067] and TTH_RS10910 [TTHB180].

Threonine and Lysine Metabolism
- NAD + Homoisocitrate ⇌ NADH + H+ + Oxaloglutarate in the cytosol. (1R,2S)-1-hydroxybutane-1,2,4-tricarboxylate:NAD+ oxidoreductase (decarboxylating) (EC 1.1.1.155, 1.1.1.87), encoded by TTH_RS06980 [TTHA1378].
- NADPH + NH3 + 2 H+ + tetrahydrodipicolinate → NADP + meso-2,6-Diaminopimelate in the cytosol. diaminopimelate dehydrogenase, no gene assigned.

superoxide radicals degradation
- 2 H+ + 2 O2- → O2 + H2O2 in the cytosol. Superoxide:superoxide oxidoreductase (EC 1.15.1.1), encoded by TTH_RS02905 [TTHA0557].

superpathway of chorismate metabolism
- H2O + GTP → Formate + H+ + 7,8-Dihydroneopterin 3'-triphosphate in the cytosol. GTP 7,8-8,9-dihydrolase (EC 3.5.4.16), encoded by folE [TTHA1878].
- 1-4-Dihydroxy-2-naphthoate + Farnesylfarnesylgeraniol → CO2 + PPi + 2-Demethylmenaquinol 8 in the cytosol. 1,4-dihydroxy-2-naphthoate octaprenyltransferase (EC 2.5.1.74), no gene assigned.

Lysine degradation
- 2-Oxo-6-aminocaproate → H2O + H+ + delta1-Piperideine-2-carboxylate in the cytosol. 6-Amino-2-oxohexanoate cyclation, no gene assigned.
- NADH + H+ + Crotonyl-CoA → NAD + Butyryl-CoA in the cytosol. Butanoyl-CoA:(acceptor) 2,3-oxidoreductase (EC 1.3.1.44, 1.3.8.1), encoded by TTH_RS10075 [TTHB015] and TTH_RS05810 [TTHA1144] and TTH_RS09715 [TTHA1916] and TTH_RS09845 [TTHA1938] and TTH_RS10110 [TTHB022].

Citric Acid Cycle
- Fumarate + Menaquinol 8 ⇌ Succinate + Menaquinone 8 in the cytosol. fumarate reductase (EC 1.3.99.1), encoded by sdhA [TTHA1454] or (sdhC [TTHA1456] and TTH_RS07365 [TTHA1455]) or (TTH_RS07355 [TTHA1453] and sdhA [TTHA1454]).
- Fumarate + 2-Demethylmenaquinol 8 ⇌ Succinate + 2-Demethylmenaquinone 8 in the cytosol. fumarate reductase (EC 1.3.99.1), encoded by sdhA [TTHA1454] or (sdhC [TTHA1456] and TTH_RS07365 [TTHA1455]) or (TTH_RS07355 [TTHA1453] and sdhA [TTHA1454]).

Oxidoreduction of electron transfer metabolites
- NADH [cytosol] + 4.5 H+ [cytosol] + Ubiquinone-8 [cytosol] ⇌ NAD [cytosol] + 3.5 H+ [extracellular space] + Ubiquinol-8 [cytosol]. NADH dehydrogenase (ubiquinone-8 & 3.5 protons) (EC 1.6.5.3), encoded by TTH_RS02590 [TTHA0496] or TTH_RS00120 [TTHA0021] or (nuoD [TTHA0087] and nuoI [TTHA0092] and nuoL [TTHA0095] and TTH_RS00450 [TTHA0086] and nuoH [TTHA0091] and nuoF [TTHA0089] and nuoE [TTHA0088] and TTH_RS00445 [TTHA0085] and TTH_RS00500 [TTHA0096] and nuoK [TTHA0094] and TTH_RS00505 [TTHA0097] and TTH_RS00485 [TTHA0093] and nuoG [TTHA0090] and TTH_RS00440 [TTHA0084]).

rubber biosynthesis
- Isopentenyldiphosphate + Farnesyldiphosphate → PPi + H+ + trans,trans,cis-Geranylgeranyl diphosphate in the cytosol. Farnesyl diphosphate:Isopentenyl diphosphate farnesyl cistransferase (EC 2.5.1.-), encoded by TTH_RS09710 [TTHA1915].

Glutathione metabolism
- H2O + GSH ⇌ L-Glutamate + Cys-Gly in the cytosol. glutathione gamma-glutamylaminopeptidase (EC 2.3.2.2, 3.4.19.13), encoded by TTH_RS03920 [TTHA0755].
- H2O + Cys-Gly ⇌ Glycine + L-Cysteine in the cytosol. L-cysteinylglycine dipeptidase (EC 3.4.11.1, 3.4.11.2, 3.4.11.23), encoded by map [TTHA1670] or TTH_RS01360 [TTHA0256] or (TTH_RS05435 [TTHA1068] and TTH_RS08280 [TTHA1636]).

adenosylcobalamin biosynthesis II (aerobic)
- S-Adenosyl-L-methionine + UroporphyrinogenIII ⇌ S-Adenosyl-homocysteine + H+ + Precorrin 1 in the cytosol. S-adenosyl-L-methionine:uroporphyrinogen-III C-methyltransferase (EC 2.1.1.107), encoded by cobA [TTHA0667] and cobA [TTHB060].
- S-Adenosyl-L-methionine + Precorrin 1 ⇌ S-Adenosyl-homocysteine + Precorrin 2 in the cytosol. S-adenosyl-L-methionine:precorrin-1 C-methyltransferase (EC 2.1.1.107), encoded by cobA [TTHA0667] and cobA [TTHB060].

D-Alanine metabolism
- L-Alanine ⇌ D-Alanine in the cytosol. alanine racemase (EC 5.1.1.1), encoded by alr [TTHA0062].
- ATP + 2 D-Alanine → ADP + Phosphate + H+ + Ala-Ala in the cytosol. D-AlanineD-Alanine ligase (ADP-forming) (EC 6.3.2.4), no gene assigned.

Butanoate metabolism
- ATP + CoA + Acetoacetate → PPi + AMP + H+ + Acetoacetyl-CoA in the cytosol. Acetoacetate:CoA ligase (AMP-forming) (EC 6.2.1.16), encoded by TTH_RS06515 [TTHA1285] or (TTH_RS07240 [TTHA1430] and TTH_RS07405 [TTHA1463] and TTH_RS03045 [TTHA0586] and TTH_RS02330 [TTHA0448]).
- Acetyl-CoA + 4-Hydroxybutanoate ⇌ Acetate + 4-Hydroxybutyryl-CoA in the cytosol. acetyl-CoA: 4-hydroxybutanoate CoA transferase (EC 2.8.3.-), encoded by TTH_RS07330 [TTHA1448].

aerobic respiration I (cytochrome c)
- NADH + H+ + Ubiquinone-8 → NAD + Ubiquinol-8 in the cytosol. dihydronicotinamide adenine dinucleotide-coenzyme Q reductase (EC 1.6.5.2, 1.6.5.3, 1.6.5.9), encoded by nox [TTHA0425].
- Succinate + Ubiquinone-8 ⇌ Fumarate + Ubiquinol-8 in the cytosol. fumarate reductase complex (i.e. FRD, involved in anaerobic respiration, repressed in aerobic respiration) (EC 1.3.5.1, 1.3.99.1), encoded by sdhA [TTHA1454] or (sdhC [TTHA1456] and TTH_RS07365 [TTHA1455]) or (TTH_RS07355 [TTHA1453] and sdhA [TTHA1454]).

acetoin degradation
- NAD + CoA + ACTN ⇌ NADH + Acetyl-CoA + H+ + Acetaldehyde in the cytosol. acetyl-CoA:acetoin O-acetyltransferase (EC 2.3.1.190), encoded by TTH_RS04775 [TTHA0938] and pdhA [TTHA0939].

ophiobolin F biosynthesis
- Isopentenyldiphosphate + Geranylgeranyl diphosphate → PPi + H+ + pendp in the cytosol. geranylgeranyl-diphosphate:isopentenyl-diphosphate transtransferase (EC 2.5.1.81), encoded by TTH_RS08375 [TTHA1655].

Synthesis and degradation of ketone bodies
- NAD + (R)-3-Hydroxybutanoate ⇌ NADH + H+ + Acetoacetate in the cytosol. (R)-3-Hydroxybutanoate:NAD+ oxidoreductase (EC 1.1.1.30), encoded by TTH_RS03605 [TTHA0693].
- HMG-CoA ⇌ Acetyl-CoA + Acetoacetate in the cytosol. (S)-3-hydroxy-3-methylglutaryl-CoA acetoacetate-lyase (acetyl-CoA-forming) (EC 4.1.3.4), encoded by TTH_RS07725 [TTHA1526].

enterobacterial common antigen biosynthesis
- UDP-N-acetylglucosamine + Undecaprenylphosphate ⇌ UMP + Undecaprenyl diphospho N-acetyl-glucosamine in the cytosol. UDP-N-acetyl-D-glucosamine:undecaprenyl-phosphate N-acetyl-D-glucosamine phosphotransferase (EC 2.7.8.33), encoded by TTH_RS06650 [TTHA1313].

Quinone Biosynthesis
- Isopentenyldiphosphate + pendp → PPi + H+ + all-trans-Hexaprenyl diphosphate in the cytosol. PPTT (EC 2.5.1.-, 2.5.1.33), encoded by TTH_RS08375 [TTHA1655].

Glycerolipid metabolism
- ATP + Glycerol ⇌ ADP + H+ + Glycerol-3-phosphate in the cytosol. ATP:glycerol 3-phosphotransferase (EC 2.7.1.30), encoded by glpK [TTHB142].
- NAD + Glycerol ⇌ NADH + H+ + D-Glyceraldehyde in the cytosol. Glycerol:NAD+ oxidoreductase (EC 1.1.1.-, 1.1.1.1, 1.1.1.21), encoded by TTH_RS09830 [TTHA1935] and TTH_RS02425 [TTHA0466].

long-chain fatty acid activation
- ATP + CoA + ocdca → PPi + AMP + H+ + strcoa in the cytosol. acyl-coenzyme A ligase (EC 6.2.1.3), encoded by TTH_RS02330 [TTHA0448] and TTH_RS07405 [TTHA1463] and TTH_RS03045 [TTHA0586] and TTH_RS07240 [TTHA1430].
- ATP + CoA + Myristic acid → PPi + AMP + H+ + Myristoyl-CoA in the cytosol. acyl-coenzyme A ligase (EC 6.2.1.3), encoded by TTH_RS02330 [TTHA0448] and TTH_RS07405 [TTHA1463] and TTH_RS03045 [TTHA0586] and TTH_RS07240 [TTHA1430].

Valine, leucine, and isoleucine metabolism
- NAD + 3-Hydroxyisobutyrate ⇌ NADH + H+ + 3-Oxo-2-methylpropanoate in the cytosol. 3-Hydroxy-2-methylpropanoate:NAD+ oxidoreductase (EC 1.1.1.31), encoded by TTH_RS01240 [TTHA0237] or TTH_RS04590 [TTHA0890].
- NAD + 2-Isopropylmalate → NADH + CO2 + 4MOP in the cytosol. 3-isopropylmalate dehydrogenase, no gene assigned.

Central Metabolism
- CO2 + H+ + Succinyl-CoA + Reducedferredoxin ⇌ CoA + 2-Oxoglutarate + Oxidizedferredoxin in the cytosol. 2-oxoglutarate synthase (rev) (EC 1.2.7.3), encoded by TTH_RS09930 [TTHA1955] or TTH_RS09935 [TTHA1956].

Carbon fixation pathways in prokaryotes
- Fumarate + FADH2 → FAD + Succinate + H+ in the cytosol. Succinate:(acceptor) oxidoreductase (EC 1.3.99.1), encoded by sdhC [TTHA1456] or TTH_RS07365 [TTHA1455] or (TTH_RS07355 [TTHA1453] and sdhA [TTHA1454]).

superpathway of cytosolic glycolysis (plants), pyruvate dehydrogenase and TCA cycle
- NAD + CoA + 2-Oxoglutarate ⇌ NADH + CO2 + Succinyl-CoA in the cytosol. 2-Oxoglutarate dehydrogenase complex (EC 1.2.1.M9, 1.2.4.2, 1.8.1.4), encoded by TTH_RS01525 [TTHA0289] or lpdA [TTHA0287] or odhB [TTHA0288].

Channel-type facilitator
- H+ [extracellular space] + K+ [cytosol] ⇌ H+ [cytosol] + K+ [extracellular space]. potassium transport out via proton antiport (EC 2.A.37.-.-), encoded by TTH_RS05950 [TTHA1173] or trkA [TTHA1174].

Styrene degradation
- H2O + Acrylamide → NH3 + Acrylate in the cytosol. AMID5 (EC 3.5.1.4), encoded by TTH_RS04655 [TTHA0903].

trehalose biosynthesis I
- UDP-glucose + D-glucose-6-phosphate ⇌ UDP + Trehalose 6-phosphate in the cytosol. UDPglucose:D-glucose-6-phosphate 1-alpha-D-glucosyltransferase (EC 2.4.1.15), encoded by TTH_RS02490 [TTHA0480].

Nucleotide Metabolism
- AMP + Triphosphate ⇌ ADP + PPi in the cytosol. adenylate kinase (Inorganic triphosphate), encoded by TTH_RS08455 [TTHA1671].

arsenic detoxification (mammals)
- Arsenite [cytosol] ⇌ Arsenite [extracellular space]. arsenite transporter via uniport, encoded by TTH_RS09130 [TTHA1798].

superpathway of histidine, purine, and pyrimidine biosynthesis
- S-Dihydroorotate + Ubiquinone-8 → Orotate + Ubiquinol-8 in the cytosol. (S)-dihydroorotate:quinone oxidoreductase (EC 1.3.3.1, 1.3.5.2), encoded by TTH_RS04040 [TTHA0779].

Transport, Outer Membrane Porin
- K+ [extracellular space] ⇌ K+ [cytosol]. Potassium uptake (EC 1.A.1.-.-), encoded by TTH_RS08690 [TTHA1715].

Tryptophan metabolism
- H2O + Indole-3-acetamide → NH3 + Indoleacetate in the cytosol. Indole-3-acetamide amidohydrolase (EC 3.5.1.4), encoded by TTH_RS04655 [TTHA0903].

sedoheptulose bisphosphate bypass
- ATP + Sedoheptulose7-phosphate ⇌ ADP + H+ + Sedoheptulose 1,7-bisphosphate in the cytosol. ATP:Sedoheptulose 7-phosphate 1-phosphotransferase (EC 2.7.1.11), encoded by pfkA [TTHA1962].

Fatty acid activation
- ATP + CoA + octadecenoate → PPi + AMP + Octadecenoyl-CoA in the cytosol. fatty-acid--CoA ligase (octadecenoate), encoded by TTH_RS07240 [TTHA1430] and TTH_RS07405 [TTHA1463] and TTH_RS03045 [TTHA0586] and TTH_RS02330 [TTHA0448].

Transport, extracellular
- Ca2+ [extracellular space] + H+ [cytosol] → Ca2+ [cytosol] + H+ [extracellular space]. calcium transport in/out via proton antiporter (EC 2.A.19.-.-), no gene assigned.

Lipid A-core biosynthesis (E. coli K-12)
- 3 H+ + kdo2-lipid a + ADP-L-glycero-D-manno-heptose → ADP + heptosyl-kdo2-lipidA in the cytosol. heptosyltransferase I (LPS core synthesis) (EC 2.4.-.-), no gene assigned.
- ADP-L-glycero-D-manno-heptose + heptosyl-kdo2-lipidA → ADP + heptosyl-heptosyl-kdo2-lipidA in the cytosol. heptosyltransferase II (LPS core synthesis) (EC 2.-.-.-), no gene assigned.

superpathway of (Kdo)2-lipid A biosynthesis
- D-Ribulose5-phosphate → D-Arabinose5-phosphate in the cytosol. D-arabinose-5-phosphate aldose-ketose-isomerase (EC 5.3.1.13), no gene assigned.

L-lysine degradation IX
- L-Alanine + 2-Aminoadipate 6-semialdehyde → Pyruvate + L-Lysine in the cytosol. L-Lysine:pyruvate aminotransferase (EC 2.6.1.71), no gene assigned.

Toluene degradation
- H2O + NADP + p-Hydroxybenzaldehyde → NADPH + 2 H+ + 4-Hydroxybenzoate in the cytosol. 4-Hydroxybenzaldehyde:NADP+ oxidoreductase (EC 1.2.1.7), no gene assigned.